One subsystem of Halopseudomonas (zimmermann-kogadeeva-group/Practical_Metabolic_modelling), a genome-scale metabolic model of an organism or community that the file does not name: 43 reactions and 31 genes.
The model file names no subsystems; reactions are grouped by the subsystem or pathway that their identifiers have in BiGG, VMH, KEGG or MetaCyc, so a group may be only a fragment of its pathway.

- N2-Acetyl-L-ornithine + H2O -> Acetate + Ornithine in the cytosol. Acetylornithine deacetylase (EC 3.5.1.14, 3.5.1.16), encoded by FOUD01000005_1_22 or FOUD01000026_1_26.
- Carbamoyl phosphate + Ornithine <-> L-Citrulline + H+ + Phosphate in the cytosol. Ornithine carbamoyltransferase (EC 2.1.3.3), encoded by FOUD01000044_1_2.
- L-Aspartate + ATP + L-Citrulline -> AMP + N(omega)-(L-Arginino)succinate + H+ + Diphosphate in the cytosol. Argininosuccinate synthase (EC 6.3.4.5), encoded by FOUD01000021_1_67.
- N(omega)-(L-Arginino)succinate <-> L-Arginine + Fumarate in the cytosol. Argininosuccinate lyase (EC 4.3.2.1), encoded by FOUD01000022_1_39.
- L-Arginine + H+ -> Agmatine + CO2 in the cytosol. Arginine decarboxylase (EC 4.1.1.19), encoded by FOUD01000004_1_180.
- L-Arginine <-> D-Arginine in the cytosol. Arginine racemase, no gene assigned.
- L-Arginine + Succinyl-CoA -> CoA + H+ + N2-Succinyl-L-arginine in the cytosol. Arginine succinyltransferase (EC 2.3.1.109), encoded by FOUD01000013_1_20 and FOUD01000013_1_21.
- 2 H2O + 2 H+ + N2-Succinyl-L-arginine -> CO2 + 2 Ammonium + N2-Succinyl-L-ornithine in the cytosol. Succinylarginine dihydrolase (EC 3.5.3.23), no gene assigned.
- 2-Oxoglutarate + N2-Succinyl-L-ornithine -> L-Glutamate + N2-Succinyl-L-glutamate 5-semialdehyde in the cytosol. Succinylornithine transaminase (EC 2.6.1.81), encoded by FOUD01000013_1_22.
- Acetyl-CoA + L-Glutamate -> N-Acetyl-L-glutamate + CoA + H+ in the cytosol. N-acetylglutamate synthase (EC 2.3.1.1), encoded by FOUD01000005_1_21.
- N-Acetyl-L-glutamate + ATP -> N-Acetyl-L-glutamyl 5-phosphate + ADP in the cytosol. Acetylglutamate kinase (EC 2.7.2.8), encoded by FOUD01000008_1_66.
- N-Acetyl-L-glutamate 5-semialdehyde + NADP+ + Phosphate <-> N-Acetyl-L-glutamyl 5-phosphate + H+ + NADPH in the cytosol. N-acetyl-g-glutamyl-phosphate reductase (EC 1.2.1.38), encoded by FOUD01000019_1_7.
- N2-Acetyl-L-ornithine + 2-Oxoglutarate <-> N-Acetyl-L-glutamate 5-semialdehyde + L-Glutamate in the cytosol. Acetylornithine transaminase (EC 2.6.1.11), encoded by FOUD01000011_1_139 or FOUD01000013_1_22.
- N-Acetyl-L-glutamate 5-semialdehyde + H2O -> Acetate + L-Glutamate 5-semialdehyde in the cytosol. N-acetylornithine deacetylase, encoded by FOUD01000005_1_22.
- L-Glutamate 5-semialdehyde <-> 1-Pyrroline-5-carboxylate + H2O + H+ in the cytosol. L-glutamate 5-semialdehyde dehydratase (spontaneous), no gene assigned.
- 1-Pyrroline-5-carboxylate + 2 H2O + NAD+ -> L-Glutamate + H+ + NADH in the cytosol. 1-pyrroline-5-carboxylate dehydrogenase (EC 1.2.1.88, 1.5.1.12), encoded by FOUD01000015_1_52.
- ATP + L-Glutamate -> ADP + L-Glutamate 5-phosphate in the cytosol. Glutamate 5-kinase (EC 2.7.2.11), encoded by FOUD01000026_1_41.
- L-Glutamate 5-phosphate + H+ + NADPH -> L-Glutamate 5-semialdehyde + NADP+ + Phosphate in the cytosol. Glutamate-5-semialdehyde dehydrogenase (EC 1.2.1.41), encoded by FOUD01000004_1_34.
- 2-keto-4-methylthiobutyrate + L-Glutamate -> 2-Oxoglutarate + L-Methionine in the cytosol. 2-keto-4-methylthiobutyrate transamination (EC 2.6.1.5, 2.6.1.57), encoded by FOUD01000007_1_44.
- 4-Aminobutanoate + 2-Oxoglutarate -> L-Glutamate + Succinic semialdehyde in the cytosol. 4-aminobutyrate transaminase (EC 2.6.1.19), encoded by FOUD01000002_1_5 or FOUD01000011_1_139.
- H2O + NAD+ + Succinic semialdehyde -> 2 H+ + NADH + Succinate in the cytosol. Succinate-semialdehyde dehydrogenase (NAD) (EC 1.2.1.16, 1.2.1.24), encoded by FOUD01000011_1_138.
- H2O + NADP+ + Succinic semialdehyde -> 2 H+ + NADPH + Succinate in the cytosol. Succinate-semialdehyde dehydrogenase (NADP) (EC 1.2.1.16, 1.2.1.79), encoded by FOUD01000007_1_88 or FOUD01000011_1_138.
- 2-Oxoglutarate + Putrescine -> 4-Aminobutanal + L-Glutamate in the cytosol. Putrescine Transaminase (EC 2.6.1.29, 2.6.1.82), encoded by FOUD01000022_1_29.
- 4-Aminobutanal + H2O + NAD+ -> 4-Aminobutanoate + 2 H+ + NADH in the cytosol. Aminobutyraldehyde dehydrogenase (EC 1.2.1.-, 1.2.1.19, 1.2.1.3), encoded by FOUD01000007_1_88 or FOUD01000011_1_134.
- 1-Pyrroline-5-carboxylate + 2 H+ + NADPH -> NADP+ + L-Proline in the cytosol. Pyrroline-5-carboxylate reductase (EC 1.5.1.2), encoded by FOUD01000014_1_11.
- FAD + L-Proline -> 1-Pyrroline-5-carboxylate + FADH2 + H+ in the cytosol. Proline dehydrogenase (EC 1.5.-.-, 1.5.99.8), encoded by FOUD01000015_1_52.
- L-Proline + Ubiquinone-8 -> 1-Pyrroline-5-carboxylate + H+ + Ubiquinol-8 in the cytosol. Proline dehydrogenase (q8), encoded by FOUD01000015_1_52.
- L-Proline <-> D-Proline + H+ in the cytosol. PROR, no gene assigned.
- H2O + NAD+ + N2-Succinyl-L-glutamate 5-semialdehyde -> 2 H+ + NADH + N2-Succinyl-L-glutamate in the cytosol. Succinylglutamic semialdehyde dehydrogenase (EC 1.2.1.71), no gene assigned.
- H2O + N2-Succinyl-L-glutamate -> L-Glutamate + Succinate in the cytosol. Succinylglutamate desuccinylase (EC 3.5.1.96), no gene assigned.
- H+ + Ornithine -> CO2 + Putrescine in the cytosol. Ornithine Decarboxylase (EC 4.1.1.17), encoded by FOUD01000005_1_79.
- S-Adenosylmethioninamine + Putrescine -> 5-Methylthioadenosine + H+ + Spermidine in the cytosol. Spermidine synthase (EC 2.5.1.16), encoded by FOUD01000024_1_15.
- 5-Methylthioadenosine + Phosphate -> 5-Methylthio-5-deoxy-D-ribose 1-phosphate + Adenine in the cytosol. 5  methylthioadenosine phosphorylase (EC 2.4.2.28), encoded by FOUD01000018_1_76.
- 5-Methylthio-5-deoxy-D-ribose 1-phosphate <-> 5-Methylthio-5-deoxy-D-ribulose 1-phosphate in the cytosol. 5-methylthioribose-1-phosphate isomerase (EC 5.3.1.23), encoded by FOUD01000017_1_90.
- S-Adenosyl-L-methionine + H+ -> S-Adenosylmethioninamine + CO2 in the cytosol. Adenosylmethionine decarboxylase (EC 4.1.1.50), no gene assigned.
- H2O + L-Prolinylglycine -> Glycine + L-Proline in the cytosol. Aminopeptidase (pro-gly), encoded by FOUD01000002_1_137 or FOUD01000010_1_65.
- L-Arginine + H+ -> Agmatine + CO2 in the periplasm. Arginine decarboxylase (EC 4.1.1.19), encoded by FOUD01000004_1_180.
- 2 ATP + L-Glutamine + H2O + Bicarbonate -> 2 ADP + Carbamoyl phosphate + L-Glutamate + 2 H+ + Phosphate in the cytosol. Carbamoyl-phosphate synthase (glutamine-hydrolysing) (EC 6.3.5.5), encoded by FOUD01000006_1_115 and FOUD01000006_1_116.
- 2-Oxoarginine + H+ -> CO2 + 4-Guanidinobutanal in the cytosol. Oxoarginine decarboxylase (EC 4.1.1.75), no gene assigned.
- 4-Guanidinobutanal + H2O + NAD+ -> 4 Guanidinobutanoate + 2 H+ + NADH in the cytosol. 4 Guanidinobutanoate (EC 1.2.1.54), encoded by FOUD01000011_1_134.
- 4 Guanidinobutanoate + H2O -> 4-Aminobutanoate + Urea in the cytosol. 4-Guanidinobutanoate amidinohydrolase (EC 3.5.3.7), no gene assigned.
- L 1 Pyrroline 3 hydroxy 5 carboxylate + 2 H2O + NAD+ -> L erythro 4 Hydroxyglutamate + H+ + NADH in the cytosol. L-1-pyrroline-3-hydroxy-5-carboxylate dehydrogenase (EC 1.2.1.88, 1.5.1.12), encoded by FOUD01000015_1_52.
- L 1 Pyrroline 3 hydroxy 5 carboxylate + 2 H2O + NADP+ -> L erythro 4 Hydroxyglutamate + H+ + NADPH in the cytosol. PY5CDHE, encoded by FOUD01000015_1_52.

Subsystem: Arginine and proline metabolism